GEM-MIT1002_Prokka_SEED_model (C-CoMP-STC/GEM-mit1002): Toluene degradation
Organism: Alteromonas macleodii
3 reactions and 3 genes.
The model file names no subsystems; reactions are grouped by the subsystem or pathway that their identifiers have in BiGG, VMH, KEGG or MetaCyc, so a group may be only a fragment of its pathway.

reaction | equation | compartment | EC | gene rule | PMID
3-Cresol,NADPH:oxogen oxidoreductase (2-hydroxylating) | NADPH + O2 + H+ + m-Cresol → H2O + NADP + 3-Methylcatechol | cytosol_0 | 1.14.13.7 | MIT1002_02088 or MIT1002_02089 or MIT1002_02092 | -
Toluene,NADPH:oxogen oxidoreductase (2-hydroxylating) | NADPH + O2 + H+ + Toluol → H2O + NADP + o-Cresol | cytosol_0 | 1.14.13.7 | MIT1002_02092 or MIT1002_02088 or MIT1002_02089 | -
o-Cresol,NADPH:oxogen oxidoreductase (2-hydroxylating) | NADPH + O2 + H+ + o-Cresol → H2O + NADP + 3-Methylcatechol | cytosol_0 | 1.14.13.7 | MIT1002_02088 or MIT1002_02089 or MIT1002_02092 | -